AGORA 1.03 Rhodococcus rhodochrous ATCC 21198: Naphthalene degradation
Organism: Rhodococcus rhodochrous ATCC 21198
3 reactions and 2 genes.

reaction | equation | compartment | EC | gene rule | PMID
HSNOOX: salicylate,NADH:oxygen oxidoreductase | 4-Hydroxymethylsalicylate + 2 H+ + NADH + O2 <-> 4-Hydroxymethylcatechol + CO2 + H2O + NAD+ | cytosol | - | g.214743.CDS.2854 or g.214743.CDS.3383 | -
MCREAOOX: salicylate,NADH:oxygen oxidoreductase | 2 H+ + m-Cresotic acid + NADH + O2 -> 4-Methylcatechol + CO2 + H2O + NAD+ | cytosol | - | g.214743.CDS.2854 or g.214743.CDS.3383 | -
SNOOX: salicylate,NADH:oxygen oxidoreductase | 3-Methylsalicylate + 2 H+ + NADH + O2 -> 3-Methylcatechol + CO2 + H2O + NAD+ | cytosol | - | g.214743.CDS.2854 or g.214743.CDS.3383 | -

Genes: g.214743.CDS.2854, g.214743.CDS.3383